Pathway: Chloroalkane and chloroalkene degradation - Mannheimia haemolytica M42548
KEGG pathway mhx00625
Organism: Mannheimia haemolytica M42548 (Prokaryotes > Bacteria > other Gammaproteobacteria > Mannheimia)
Genes are placed on KEGG's reference pathway by orthology. The organism may not use every step.
Class: Metabolism > Xenobiotics biodegradation and metabolism

Reactions:
  trans-3-Chloro-2-propene-1-ol => trans-3-Chloroallyl aldehyde. trans-3-Chloro-2-propene-1-ol + NAD+ <=> trans-3-Chloroallyl aldehyde + NADH + H+ (R05233, EC 1.1.1.1). Catalysed by acetaldehyde dehydrogenase / alcohol dehydrogenase: adhE (MHH_c26180).
  cis-3-Chloro-2-propene-1-ol => cis-3-Chloroallyl aldehyde. cis-3-Chloro-2-propene-1-ol + NAD+ <=> cis-3-Chloroallyl aldehyde + NADH + H+ (R05234, EC 1.1.1.1). Catalysed by acetaldehyde dehydrogenase / alcohol dehydrogenase: adhE.

Compounds on the reference map, across all species:
CO2; Acetyl-CoA; Glyoxylate; Formate; Formaldehyde; Acetaldehyde; Glycolate; Oxalate; 3-Oxopropanoate; CO; Ethylene glycol; Acetylene; Dichloromethane; Ethylene; Ethylene oxide; trans-1,3-Dichloropropene; cis-1,3-Dichloropropene; trans-3-Chloro-2-propene-1-ol; cis-3-Chloro-2-propene-1-ol; trans-3-Chloroallyl aldehyde; trans-3-Chloroacrylic acid; cis-3-Chloroacrylic acid; 1,2-Dichloroethane; 2-Chloroethanol; Chloroacetaldehyde; Chloroacetic acid; Tetrachloroethene; Trichloroethene; trans-1,2-Dichloroethene; cis-1,2-Dichloroethene; Vinyl chloride; Trichloroethanol; TCE epoxide; Dichloroacetate; Trichloroacetate; Chloral; cis-3-Chloroallyl aldehyde; 1,1,1-Trichloroethane; 1,1-Dichloroethane; Chloroethane; Chloroethylene oxide; 2-Hydroxyethyl-CoM; 2-Chloro-2-hydroxyethyl-CoM

Related pathways:
  Pyruvate metabolism; Glyoxylate and dicarboxylate metabolism; Methane metabolism
